Reactions with no subsystem in Bacillus cereus H3081 97
Subsystem of AGORA2 Bacillus cereus H3081 97, a genome-scale metabolic model of Bacillus cereus H3081 97, version 2.01. It holds 29 reactions and 72 genes.

1. ATP synthase (four protons for one ATP), EC 3.6.3.14
   ADP [cytosol] + 4 H+ [extracellular space] + phosphate [cytosol] → ATP [cytosol] + H2O [cytosol] + 3 H+ [cytosol]
   Genes: (BCH308197_RS26380 or BCH308197_RS19955 or BCH308197_RS17535 or BCH308197_RS11030) and BCH308197_RS17565 and unknown gene and (BCH308197_RS17575 or WP_000847211.1) and BCH308197_RS17560 and unknown genes and BCH308197_RS17570 and BCH308197_RS17555

2. cytochrome oxidase bd (ubiquinol-8: 2 protons), EC 1.10.3.14
   2 H+ [cytosol] + 0.5 O2 [cytosol] + Ubiquinol-8 [cytosol] → H2O [cytosol] + 2 H+ [extracellular space] + Ubiquinone-8 [cytosol]
   Genes: ((BCH308197_RS20930 or BCH308197_RS24240 or BCH308197_RS25585 or BCH308197_RS17135) and (BCH308197_RS25580 or WP_000381967.1 or WP_001286199.1 or WP_000448883.1 or BCH308197_RS20935 or BCH308197_RS17140)) or unknown genes and (WP_001053553.1 or BCH308197_RS22265) and unknown genes or (BCH308197_RS20920 and unknown genes and BCH308197_RS20925 and unknown gene)

3. menaquinol oxidase (7:2 protons), EC 1.10.3.12
   4 H+ [cytosol] + Menaquinol 7 [cytosol] + 0.5 O2 [cytosol] → H2O [cytosol] + 4 H+ [extracellular space] + Menaquinone 7 [cytosol]
   Genes: BCH308197_RS22615 and BCH308197_RS22610 and BCH308197_RS22625 and BCH308197_RS22620

4. Cytochrome-c reductase (menaquinol 7: 3 protons), EC 1.10.2.2
   2 Ferricytochrome c [cytosol] + H+ [cytosol] + Menaquinol 7 [cytosol] ⇌ 2 Ferrocytochrome C [cytosol] + 3 H+ [extracellular space] + Menaquinone 7 [cytosol]
   Genes: BCH308197_RS06615 and BCH308197_RS06620 and BCH308197_RS06625

5. cytochrome-c oxidase (2 protons), EC 1.9.3.1
   2 Ferrocytochrome C + 2 H+ + 0.5 O2 → 2 Ferricytochrome c + H2O  (cytosol)
   Genes: (BCH308197_RS26000 or BCH308197_RS28530) or BCH308197_RS25985 or BCH308197_RS25995 or BCH308197_RS25990

6. cytochrome-c oxidase (H+/e- = 2), EC 1.9.3.1
   2 Ferrocytochrome C [cytosol] + 6 H+ [cytosol] + 0.5 O2 [cytosol] → 2 Ferricytochrome c [cytosol] + H2O [cytosol] + 4 H+ [extracellular space]
   Genes: BCH308197_RS25995 and BCH308197_RS25990 and (BCH308197_RS28530 or BCH308197_RS26000) and BCH308197_RS25985

7. FMNH2-dependent monooxygenase, EC 1.14.14.5
   Reduced FMN + Isethionic acid + O2 → FMN + glycolaldehyde + H2O + H+ + Sulfite  (cytosol)
   Genes: BCH308197_RS00365 or WP_000422270.1

8. FMNH2-dependent monooxygenase (methanesulfonate), EC 1.14.14.34, 1.14.14.5, 1.14.14.
   Reduced FMN + methanesulfonate + O2 → formaldehyde + FMN + H2O + H+ + Sulfite  (cytosol)
   Genes: BCH308197_RS00365 or WP_000422270.1

9. FMNH2-dependent monooxygenase (ethanesulfonate)
   ethanesulfonate + Reduced FMN + O2 → Acetaldehyde + FMN + H2O + H+ + Sulfite  (cytosol)
   Genes: WP_000422270.1 or BCH308197_RS00365

10. FMNH2-dependent monooxygenase (butanesulfonate), EC 1.14.14.5
   butanesulfonate + Reduced FMN + O2 → Butanal + FMN + H2O + H+ + Sulfite  (cytosol)
   Genes: BCH308197_RS00365 or WP_000422270.1

11. FMN-dependent monooxygenase (hexanesulfonate)
   Reduced FMN + hexanesulfonate + O2 → FMN + H2O + H+ + hexanal + Sulfite  (cytosol)
   Genes: BCH308197_RS00365 or WP_000422270.1

12. FMNH2-dependent monooxygenase (sulfoacetate)
   Reduced FMN + O2 + sulfoacetate → FMN + glyoxylate + H2O + H+ + Sulfite  (cytosol)
   Genes: WP_000422270.1 or BCH308197_RS00365

13. Fe2 NAD oxidoreductase
   2 Fe2+ + H+ + NAD+ ⇌ 2 Fe3+ + NADH  (cytosol)
   Genes: BCH308197_RS26495 or BCH308197_RS09305

14. bio1
   0.0079397 10-Formyltetrahydrofolate + 0.0079397 2-Demethylmenaquinone 8 + 0.0079397 5-Methyltetrahydrofolate + 0.0079397 acyl carrier protein + 0.0018061 Peptidoglycan polymer (n subunits) + 0.0079397 Adenosylcobalamin + 0.0018061 Anteisoheptadecanoyllipoteichoic acid (n=24), linked, unsubstituted + 0.0018061 Anteisoheptadecanoyllipoteichoic acid (n=24), linked, N-acetyl-D-glucosamine + 0.0018061 Anteisoheptadecanoyllipoteichoic acid (n=24), linked, D-alanine substituted + 0.0018061 Anteisoheptadecanoyllipoteichoic acid (n=24), linked, glucose substituted + 0.26756 L-alanine + 0.0079397 S-Adenosyl-L-methionine + 0.1934 L-arginine + 0.14833 L-asparagine + 0.14833 L-aspartate + 41.2914 ATP + 0.0079397 calcium(2+) + 0.0079397 Chloride + 0.0085871 cardiolipin (tetraoctadecanoyl, n-C18:0) + 0.0085871 cardiolipin (14-methyl-hexadecanoyl, anteiso-C17) + 0.0085871 cardiolipin (15-methyl-hexadecanoyl, iso-C17) + 0.0079397 CoA + 0.0079397 Co2+ + 0.026124 CTP + 0.0079397 Cu2+ + 0.056954 L-cysteine + 0.017417 dATP + 0.0094609 dCTP + 0.0094609 dGTP + DNA replication + 0.017417 dTTP + 0.0079397 FAD + 0.0079397 Fe2+ + 0.0079397 Fe3+ + 0.261 L-glutamine + 0.261 L-glutamate + 0.40933 Glycine + 0.0018061 glycerol teichoic acid (n=45), linked, unsubstituted + 0.0018061 glycerol teichoic acid (n=45), linked, D-ala substituted + 0.0018061 glycerol teichoic acid (n=45), linked, glucose substituted + 0.0079397 Reduced glutathione + 0.042403 GTP + 41.257 H+ + 0.081948 L-histidine + 0.0018061 Isoheptadecanoyllipoteichoic acid (n=24), linked, unsubstituted + 0.0018061 Isoheptadecanoyllipoteichoic acid (n=24), linked, N-acetyl-D-glucosamine + 0.0018061 Isoheptadecanoyllipoteichoic acid (n=24), linked, D-alanine substituted + 0.0018061 Isoheptadecanoyllipoteichoic acid (n=24), linked, glucose substituted + 0.27043 L-isoleucine + 0.0079397 potassium + 0.34746 L-leucine + 0.3237 L-lysine + 0.1135 L-methionine + 0.0079397 magnesium + 0.0079397 Mn2+ + 0.0079397 Menaquinone 8 + 0.0079397 NAD+ + 0.0079397 NADP+ + 0.0085871 phosphatidylethanolamine (dioctadecanoyl, n-C18:0) + 0.0085871 Phosphatidylethanolamine (14-methyl-hexadecanoyl, anteiso-C17) + 0.0085871 Phosphatidylethanolamine (15-methyl-hexadecanoyl, iso-C17) + 0.0085871 Phosphatidylglycerol (dioctadecanoyl, n-C18:0) + 0.0085871 Phosphatidylglycerol (14-methyl-hexadecanoyl, anteiso-C17) + 0.0085871 Phosphatidylglycerol (15-methyl-hexadecanoyl, iso-C17) + 0.17619 L-phenylalanine + 0.0079397 Protoheme + 0.16103 L-proline + Protein biosynthesis + 0.0079397 Putrescine + 0.0079397 Pyridoxal 5-phosphate + 0.0079397 Ubiquinone-8 + 0.0079397 Riboflavin + RNA transcription + 0.21675 L-serine + 0.0079397 Siroheme + 0.0079397 sulfate + 0.0079397 Spermidine + 0.0018061 Stearoyllipoteichoic acid (n=24), linked, unsubstituted + 0.0018061 Stearoyllipoteichoic acid (n=24), linked, N-acetyl-D-glucosamine + 0.0018061 Stearoyllipoteichoic acid (n=24), linked, D-alanine substituted + 0.0018061 Stearoyllipoteichoic acid (n=24), linked, glucose substituted + 0.0018061 minor teichoic acid (acetylgalactosamine glucose phosphate, n=30) + 0.0079397 5,6,7,8-Tetrahydrofolate + 0.0079397 Thiamine diphosphate + 0.18684 L-threonine + 0.054496 L-tryptophan + 0.11104 L-tyrosine + 0.0018061 Undecaprenyl diphosphate + 0.001806 UDP-D-glucuronate + 0.028225 UTP + 0.30772 L-valine + 0.0079397 Zinc → 0.0072242 Peptidoglycan polymer (n-1 subunits) + 41.257 ADP + 0.0079397 apoprotein + Produced biomass + 0.0079397 Cobinamide + 0.0079397 5,6-Dimethylbenzimidazole + 45.354 H2O + 41.2491 phosphate + 0.1849 Diphosphate  (cytosol)

15. flavin reductase (NAD), EC 1.5.1.36, 1.5.1.41
   H+ + NADH + Riboflavin → NAD+ + Reduced riboflavin  (cytosol)
   Genes: BCH308197_RS14740

16. frdo, EC 1.18.1.2
   Reduced ferredoxin + NADP+ → Oxidized ferredoxin + H+ + NADPH  (cytosol)
   Genes: WP_001993376.1 or WP_001078293.1

17. hydrogenase (ubiquinone-8: 2 protons), EC 1.12.99.6
   Hydrogen [cytosol] + 2 H+ [cytosol] + Ubiquinone-8 [cytosol] → 2 H+ [extracellular space] + Ubiquinol-8 [cytosol]
   Genes: unknown genes and (WP_000381967.1 or BCH308197_RS25580 or WP_001286199.1 or BCH308197_RS20935 or WP_000448883.1 or BCH308197_RS17140)

18. NADH dehydrogenase (ubiquinone-8 ), EC 1.6.5.3
   H+ + NADH + Ubiquinone-8 → NAD+ + Ubiquinol-8  (cytosol)
   Genes: (WP_000950442.1 or WP_000215901.1 or BCH308197_RS22905 or BCH308197_RS15370 or BCH308197_RS16590 or WP_000682073.1 or WP_000856615.1 or BCH308197_RS15455 or WP_001110238.1) or BCH308197_RS05655

19. NADH dehydrogenase (ubiquinone-8 & 3.5 protons), EC 1.6.5.3
   4.5 H+ [cytosol] + NADH [cytosol] + Ubiquinone-8 [cytosol] → 3.5 H+ [extracellular space] + NAD+ [cytosol] + Ubiquinol-8 [cytosol]
   Genes: WP_001993790.1 or (BCH308197_RS17615 and BCH308197_RS17595 and BCH308197_RS17625 and unknown gene and BCH308197_RS17600 and BCH308197_RS17605 and BCH308197_RS17620 and unknown genes and BCH308197_RS17640 and BCH308197_RS17630 and BCH308197_RS17645 and BCH308197_RS17610 and BCH308197_RS17635)

20. NADH dehydrogenase (demethylmenaquinone-8 & 2.8 protons), EC 1.6.5.3
   2-Demethylmenaquinone 8 [cytosol] + 3.8 H+ [cytosol] + NADH [cytosol] → 2-Demethylmenaquinol 8 [cytosol] + 2.8 H+ [extracellular space] + NAD+ [cytosol]
   Genes: WP_001993790.1

21. NADH dehydrogenase (demethylmenaquinone-8 & 0 protons), EC 1.6.5.3
   2-Demethylmenaquinone 8 + H+ + NADH → 2-Demethylmenaquinol 8 + NAD+  (cytosol)
   Genes: (WP_000215901.1 or BCH308197_RS22905 or BCH308197_RS15370 or WP_000950442.1 or BCH308197_RS16590 or WP_000682073.1 or WP_000856615.1 or BCH308197_RS15455 or WP_001110238.1) or BCH308197_RS05655

22. Nitrate reductase (Ubiquinol-8), EC 1.7.99.4
   2 H+ [cytosol] + Nitrate [cytosol] + Ubiquinol-8 [cytosol] → H2O [cytosol] + 2 H+ [extracellular space] + Nitrite [cytosol] + Ubiquinone-8 [cytosol]
   Genes: BCH308197_RS08570 and BCH308197_RS08555 and BCH308197_RS08560 and BCH308197_RS08565

23. nitrite Reductase (NADH), EC 1.7.1.15
   5 H+ + 3 NADH + Nitrite → 2 H2O + 3 NAD+ + Ammonium  (cytosol)
   Genes: unknown gene and BCH308197_RS08485 and BCH308197_RS08480

24. Nitrite reductase (NADP), EC 1.7.1.4
   5 H+ + 3 NADPH + Nitrite → 2 H2O + 3 NADP+ + Ammonium  (cytosol)
   Genes: BCH308197_RS08480 or BCH308197_RS08485

25. sn-glycerol 3-phosphate:quinone oxidoreductase
   Glycerol 3-phosphate + Chinone ⇌ Dihydroxyacetone phosphate + Hydroquinone  (cytosol)
   Genes: WP_000672816.1

26. cytochrome oxidase bd (menaquinol-8: 2 protons), EC 1.10.3.12
   2 H+ [cytosol] + Menaquinol 8 [cytosol] + 0.5 O2 [cytosol] → H2O [cytosol] + 2 H+ [extracellular space] + Menaquinone 8 [cytosol]
   Genes: (BCH308197_RS17140 or WP_000448883.1 or BCH308197_RS20935 or BCH308197_RS25580 or WP_000381967.1 or WP_001286199.1) or (BCH308197_RS24240 or BCH308197_RS25585 or BCH308197_RS17135 or BCH308197_RS20930) or (WP_001053553.1 or BCH308197_RS22265)

27. NADH dehydrogenase (menaquinone-8 & 0 protons), EC 1.6.5.3
   H+ + Menaquinone 8 + NADH → Menaquinol 8 + NAD+  (cytosol)
   Genes: (WP_000950442.1 or BCH308197_RS22905 or BCH308197_RS15370 or WP_000215901.1 or BCH308197_RS16590 or WP_000682073.1 or BCH308197_RS15455 or WP_000856615.1 or WP_001110238.1) or BCH308197_RS05655

28. Nitrate reductase (Menaquinol-8), EC 1.7.99.4
   2 H+ [cytosol] + Menaquinol 8 [cytosol] + Nitrate [cytosol] → H2O [cytosol] + 2 H+ [extracellular space] + Menaquinone 8 [cytosol] + Nitrite [cytosol]
   Genes: BCH308197_RS08480 or (BCH308197_RS08565 and BCH308197_RS08555 and BCH308197_RS08570 and BCH308197_RS08560)

29. NADH dehydrogenase (menaquinone-8 & 2 protons), EC 1.6.5.3
   3 H+ [cytosol] + Menaquinone 8 [cytosol] + NADH [cytosol] → 2 H+ [extracellular space] + Menaquinol 8 [cytosol] + NAD+ [cytosol]
   Genes: WP_001993790.1